One subsystem of Gut microbiome atlas model msp_0955, a genome-scale metabolic model of [Firmicutes] bacterium CAG:345 (metagenomic species pangenome msp_0955): 4 reactions.
The model file names no subsystems; reactions are grouped by the subsystem or pathway that their identifiers have in BiGG, VMH, KEGG or MetaCyc, so a group may be only a fragment of its pathway.

1. Taurocholate amidohydrolase, EC 3.5.1.24
   H2O + Taurocholate <-> Taurine + Cholate  (cytosol)

2. chenodeoxycholoyltaurine amidohydrolase, EC 3.5.1.24, 3.5.1.74
   H2O + Taurochenodeoxycholate <-> Taurine + Chenodiol  (cytosol)

3. Glycochenodeoxycholate amidohydrolase, EC 3.5.1.24
   H2O + Glycochenodeoxycholate <-> Glycine + Chenodiol  (cytosol)

4. Glycocholate amidohydrolase, EC 3.5.1.24
   H2O + Glycocholate <-> Glycine + Cholate  (cytosol)

Subsystem: Primary bile acid biosynthesis